AGORA2 Streptococcus pneumoniae GA47976: Heme synthesis
Organism: Streptococcus pneumoniae GA47976
7 reactions and 2 genes.

- Fe2+ + Protoporphyrin → 2 proton + Protoheme in the cytosol. Ferrochelatase, Cytosol, encoded by SPAR109_RS08090.
- L-Glutamate 1-semialdehyde ⇌ 5-Amino-4-oxopentanoate in the cytosol. glutamate-1-semialdehyde aminotransferase (EC 5.4.3.8), no gene assigned.
- 2 5-Amino-4-oxopentanoate → 2 Water + proton + Porphobilinogen in the cytosol. Porphobilinogen Synthase (EC 4.2.1.24), no gene assigned.
- Water + 4 Porphobilinogen → Hydroxymethylbilane + 4 Ammonium in the cytosol. Hydroxymethylbilane Synthase (EC 2.5.1.61, 4.3.1.8), no gene assigned.
- Hydroxymethylbilane → Water + Uroporphyrinogen III in the cytosol. Uroporphyrinogen-Iii Synthase (EC 4.2.1.75), no gene assigned.
- 4 proton + Uroporphyrinogen III → 4 Carbon dioxide + Coproporphyrinogen III in the cytosol. Uroporphyrinogen Decarboxylase (Uroporphyrinogen Iii) (EC 4.1.1.37), no gene assigned.
- Coproporphyrinogen III + 2 proton + O2 → 2 Carbon dioxide + 2 Water + Protoporphyrinogen IX in the cytosol. Coproporphyrinogen Oxidase (O2 Required) (EC 1.3.3.3), encoded by SPAR109_RS09750.